AGORA2 Escherichia coli IAI1: Aminobenzoate degradation
Organism: Escherichia coli IAI1
6 reactions and 7 genes.

reaction | equation | compartment | EC | gene rule | PMID
4 hydroxybenzoate carboxy lyase phenol forming | 4-hydroxybenzoate + proton <=> Carbon dioxide + Phenol | cytosol | - | ECIAI1_RS21845 | -
4-Nitrophenyl phosphate phosphohydrolase | 4-nitrophenyl phosphate(2-) + Water => proton + hydrogenphosphate + 4-Hydroxynitrobenzene, p-Nitrophenol | cytosol | 3.1.3.1, 3.1.3.2, 3.1.3.41 | (WP_001351506.1 or ECIAI1_RS01900) or WP_000114267.1 | -
ATP:anthranilate N-adenylyltransferase | anthranilate + ATP <=> N-Adenylylanthranilate + Diphosphate | cytosol | - | ECIAI1_RS00840 | -
4-aminobenzoate,NADPH:oxygen oxidoreductase (1-hydroxylating, decarboxylating) | 4-Aminobenzoate + 2 proton + Nicotinamide adenine dinucleotide phosphate - reduced + O2 => 4-Aminophenol + Carbon dioxide + Water + Nicotinamide adenine dinucleotide phosphate | cytosol | - | ECIAI1_RS22715 | -
4-aminobenzoate,NADH:oxygen oxidoreductase (1-hydroxylating, decarboxylating) | 4-Aminobenzoate + 2 proton + Nicotinamide adenine dinucleotide - reduced + O2 => 4-Aminophenol + Carbon dioxide + Water + Nicotinamide adenine dinucleotide | cytosol | - | ECIAI1_RS22715 | -
Acylamide aminohydrolase | Benzamide + Water => benzoate + Ammonium | cytosol | 3.5.1.4 | ECIAI1_RS01270 | -

Genes: ECIAI1_RS21845, WP_001351506.1, ECIAI1_RS01900, WP_000114267.1, ECIAI1_RS00840, ECIAI1_RS22715, ECIAI1_RS01270